Propanoate metabolism in Clostridium hiranonis TO-931 DSM 13275
Subsystem of AGORA 1.03 Clostridium hiranonis TO-931 DSM 13275, a genome-scale metabolic model of Clostridium hiranonis TO-931 DSM 13275. It holds 3 reactions and 6 genes.

1. 2-Oxobutanoate formate lyase, EC 2.3.1, 2.3.1.54
   2-Oxobutanoate + Coenzyme A => Formate + Propanoyl-CoA  (cytosol)
   Genes: 500633.7.peg.1318 or 500633.7.peg.163 or 500633.7.peg.1694 or 500633.7.peg.580 or 500633.7.peg.59

2. Phosphate acetyltransferase, EC 2.3.1.222, 2.3.1.8
   hydrogenphosphate + Propanoyl-CoA => Coenzyme A + Propanoyl phosphate  (cytosol)

3. Propionate kinase, EC 2.7.2.15
   ADP + Propanoyl phosphate <=> ATP + propionate  (cytosol)
   Genes: 500633.7.peg.890